One subsystem of Lactobacillus reuteri strain KLR2002 (Tjmoutinho/Lactobacillus), a genome-scale metabolic model of Limosilactobacillus reuteri: 10 reactions and 6 genes.
The model file names no subsystems; reactions are grouped by the subsystem or pathway that their identifiers have in BiGG, VMH, KEGG or MetaCyc, so a group may be only a fragment of its pathway.

1. 2-amino-4-hydroxy-6-(D-erythro-1,2,3-trihydroxypropyl)-7,8-dihydropteridine glycolaldehyde-lyase, EC 4.1.2.25
   Dihydroneopterin <-> Glycolaldehyde + 6-hydroxymethyl dihydropterin  (cytosol)
   Genes: 1598_._296_._peg_._952

2. ATP:2-amino-4-hydroxy-6-hydroxymethyl-7,8-dihydropteridine 6'-pyrophosphotransferase, EC 2.7.6.3
   ATP + 6-hydroxymethyl dihydropterin <-> AMP + H+ + 2-Amino-4-hydroxy-6-hydroxymethyl-7-8-dihydropteridinediphosphate  (cytosol)
   Genes: 1598_._296_._peg_._951

3. 2-amino-4-hydroxy-6-hydroxymethyl-7,8-dihydropteridine-diphosphate:4-aminobenzoate 2-amino-4-hydroxydihydropteridine-6-methenyltransferase, EC 2.5.1.15
   ABEE + 2-Amino-4-hydroxy-6-hydroxymethyl-7-8-dihydropteridinediphosphate -> PPi + H+ + Dihydropteroate  (cytosol)
   Genes: 1598_._296_._peg_._947

4. 2-amino-4-hydroxy-6-hydroxymethyl-7,8-dihydropteridine:4-aminobenzoate 2-amino-4-hydroxydihydropteridine-6-methenyltransferase, EC 2.5.1.15
   ABEE + 6-hydroxymethyl dihydropterin <-> H2O + Dihydropteroate  (cytosol)
   Genes: 1598_._296_._peg_._947

5. 7,8-dihydropteroate:L-glutamate ligase (ADP-forming), EC 6.3.2.12, 6.3.2.17
   ATP + L-Glutamate + Dihydropteroate -> ADP + Phosphate + H+ + Dihydrofolate  (cytosol)
   Genes: (1598_._296_._peg_._1332 or 1598_._296_._peg_._949) and (1598_._296_._peg_._1332 or 1598_._296_._peg_._949)

6. GTP 8,9-hydrolase, EC 3.5.4.16
   H2O + GTP -> Formamidopyrimidine nucleoside triphosphate  (cytosol)
   Genes: 1598_._296_._peg_._950

7. formamidopyrimidine nucleoside triphosphate amidohydrolase, EC 3.5.4.16
   H2O + Formamidopyrimidine nucleoside triphosphate <-> Formate + H+ + 2,5-Diaminopyrimidine nucleoside triphosphate  (cytosol)
   Genes: 1598_._296_._peg_._950

8. 2,5-Diaminopyrimidine nucleoside triphosphate mutase, EC 3.5.4.16
   2,5-Diaminopyrimidine nucleoside triphosphate <-> 2,5-Diamino-6-(5'-triphosphoryl-3',4'-trihydroxy-2'-oxopentyl)- amino-4-oxopyrimidine  (cytosol)
   Genes: 1598_._296_._peg_._950

9. 2-Amino-4-hydroxy-6-(erythro-1,2,3-trihydroxypropyl) dihydropteridine triphosphate hydrolase, EC 3.5.4.16
   2,5-Diamino-6-(5'-triphosphoryl-3',4'-trihydroxy-2'-oxopentyl)- amino-4-oxopyrimidine -> H2O + 7,8-Dihydroneopterin 3'-triphosphate  (cytosol)
   Genes: 1598_._296_._peg_._950

10. Tetrahydrofolate:L-glutamate gamma-ligase (ADP-forming), EC 6.3.2.17
   ATP + L-Glutamate + Tetrahydrofolate -> ADP + Phosphate + H+ + THF-L-glutamate  (cytosol)
   Genes: (1598_._296_._peg_._1332 or 1598_._296_._peg_._949) and (1598_._296_._peg_._1332 or 1598_._296_._peg_._949)

Subsystem: Folate biosynthesis